Lysine biosynthesis AAA pathway 2 in Pseudomonas putida
Subsystem of Pseudomonas_putida_GB-1_SEED_model (yw595/SEED), a genome-scale metabolic model of Pseudomonas putida. It holds 3 reactions and 1 gene.

- PPi + alpha-Aminoadipoyl-C6-AMP => ATP + H+ + L-2-Aminoadipate in the cytosol. L-2-Aminoadipate-6-semialdehyde:NAD(P)+ 6-oxidoreductase (EC 1.2.1.31), encoded by peg.3290.
- alpha-Aminoadipoyl-C6-AMP + Holo-Lys2 => AMP + H+ + Aminoadip.-S in the cytosol. L-2-Aminoadipate-6-semialdehyde:NAD(P)+ 6-oxidoreductase (EC 1.2.1.31), encoded by peg.3290.
- NADPH + 2 H+ + Aminoadip.-S <=> NADP + 2-Aminoadipate 6-semialdehyde + Holo-Lys2 in the cytosol. L-2-Aminoadipate-6-semialdehyde:NAD(P)+ 6-oxidoreductase (EC 1.2.1.31), encoded by peg.3290.